One subsystem of AGORA2 Clostridium perfringens CPE str F4969, a genome-scale metabolic model of Clostridium perfringens CPE str F4969, version 2.01: 7 reactions and 11 genes.

1. Acetylornithine deacetylase, reversible, EC 3.5.1.14, 3.5.1.16
   N(2)-acetyl-L-ornithine + H2O ⇌ Acetate + Ornithine  (cytosol)
   Genes: AC5_RS11295 or AC5_RS03575

2. Glycine Amidinotransferase, Cytosolic, EC 2.1.4.1
   L-arginine + Glycine ⇌ guanidinoacetic acid + Ornithine  (cytosol)
   Genes: AC5_RS08130

3. ornithine carbamoyltransferase, EC 2.1.3.3
   Carbamoyl phosphate + Ornithine ⇌ L-citrulline + H+ + phosphate  (cytosol)
   Genes: argF or AC5_RS05290

4. L Citrulline N5 carbamoyldihydrolase
   L-citrulline + H2O + 2 H+ → CO2 + Ammonium + Ornithine  (cytosol)
   Genes: WP_003469950.1 or WP_003461725.1 or AC5_RS08210

5. Ornithine Decarboxylase, EC 4.1.1.17
   H+ + Ornithine → CO2 + Putrescine  (cytosol)
   Genes: AC5_RS12595 or WP_004458352.1

6. Spermidine Synthase, EC 2.5.1.16
   S-Adenosylmethioninamine + Putrescine → 5-Methylthioadenosine + H+ + Spermidine  (cytosol)
   Genes: AC5_RS01605

7. L-Glutamate 5-Semialdehyde Dehydratase (Spontaneous)
   L-Glutamate 5-semialdehyde → 1-Pyrroline-5-carboxylate + H2O + H+  (cytosol)

Genes: AC5_RS11295, AC5_RS03575, WP_003469950.1, WP_003461725.1, AC5_RS08210, AC5_RS08130, argF, AC5_RS05290, AC5_RS12595, WP_004458352.1, AC5_RS01605

Subsystem: Urea cycle